Path2Models BMID000000142232: Glycine, serine and threonine metabolism
Organism: Mycoplasma gallisepticum WI01_2001.043-13-2P
5 reactions and 3 genes.
The model assigns no subsystems; reactions are grouped by the KEGG pathway of their KEGG reaction, so a group may be only a fragment of its pathway. Arrows are two-way because the pipeline did not curate directions.

1. 2-Phospho-D-glycerate 2,3-phosphomutase, EC 5.4.2.1, 5.4.2.4
   3-phospho-D-glycerate ⇌ 2-phospho-D-glycerate  (intracellular)
   Genes: HFMG01WIA_4356

2. dihydrolipoylprotein:NAD+ oxidoreductase, EC 1.8.1.4
   H(+) + NADH(2-) + lipoylprotein ⇌ dihydrolipoylprotein + NAD(+)  (intracellular)
   Genes: HFMG01WIA_3527

3. S-aminomethyldihydrolipoylprotein:(6S)-tetrahydrofolate aminomethyltransferase (ammonia-forming), EC 2.1.2.10
   NH4(+) + dihydrolipoylprotein + (6R)-5,10-methylenetetrahydrofolate ⇌ (6S)-5,6,7,8-tetrahydrofolate + S(8)-aminomethyldihydrolipoylprotein  (intracellular)
   Genes: HFMG01WIA_2165

4. 5,10-Methylenetetrahydrofolate:glycine hydroxymethyltransferase, EC 2.1.2.1
   (6R)-5,10-methylenetetrahydrofolate + H2O + glycine ⇌ L-serine + (6S)-5,6,7,8-tetrahydrofolate  (intracellular)
   Genes: HFMG01WIA_2165

5. L-Serine:glyoxylate aminotransferase, EC 2.6.1.45
   L-serine + glyoxylate ⇌ glycine + 3-hydroxypyruvate  (intracellular)
   Genes: HFMG01WIA_2165

Genes: HFMG01WIA_4356, HFMG01WIA_2165, HFMG01WIA_3527